# Cardiolipin Biosynthesis CL(14:1(11Z)/15:1(11Z)/18:1(11Z)/23:1(9Z)) (PW009865)

Organism: Saccharomyces cerevisiae S288C
Source: YMDB

## Proteins
Probable 1-acyl-sn-glycerol-3-phosphate acyltransferase (SLC1, YDL052C, P33333); Glycerol-3-phosphate O-acyltransferase 1 (GPT1, YBL011W, P32784); Glycerol-3-phosphate O-acyltransferase 2 (GPT2, YKR067W, P36148); Lysophospholipid acyltransferase (ALE1, YOR175C, Q08548); CDP-diacylglycerol--glycerol-3-phosphate 3-phosphatidyltransferase (PGS1, YCL004W, P25578); Phosphatidate cytidylyltransferase (CDS1, YBR029C, P38221); Cardiolipin synthase (CRD1, YDL142C, Q07560); Lipase 5 (TGL5, YOR081C, Q12043); Lipase 4 (TGL4, YKR089C, P36165); Phosphatidylglycerophosphatase GEP4, mitochondrial (GEP4, YHR100C, P38812); Taz1p (N1NWI7); Cld1p (N1P9W4); Mitochondrial distribution and morphology protein 35 (MDM35, YKL053C-A, O60200); Mitochondrial distribution and morphology protein 10 (MDM10, YAL010C, P18409); Maintenance of mitochondrial morphology protein 1 (MMM1, YLL006W, P41800); Mitochondrial distribution and morphology protein 34 (MDM34, YGL219C, P53083); Phosphatidate cytidylyltransferase, mitochondrial (TAM41, YGR046W, P53230); Protein UPS1, mitochondrial (UPS1, YLR193C, Q05776); Lysophosphatidic acid:oleoyl-CoA acyltransferase 1 (LOA1, YPR139C, Q06508); Mitochondrial distribution and morphology protein 12 (MDM12, YOL009C, Q92328)

## Metabolites
Coenzyme A; Glycerol 3-phosphate; Pyrophosphate; LPA(16:0/0:0); Cytidine triphosphate; Palmityl-CoA; Dihydroxyacetone phosphate; Cytidine monophosphate; NADPH; NADP; hexadec-2-enoyl-CoA; palmitoyl-CoA; hydron; water; phosphate; PA(16:0/16:1(9Z)); CL(14:1(11Z)/15:1(11Z)/18:1(11Z)/23:1(9Z)); 1-MLCL(0:0/16:0/16:0/16:0); 2-MLCL(16:0/16:0/16:0/0:0); CDP-DG(14:1(11Z)/15:1(11Z)); CDP-DG(18:1(11Z)/23:1(9Z)); PA(14:1(11Z)/15:1(11Z)); PGP(16:0/16:0); PG(16:0/16:0); Glycerone phosphate

## Reactions of these enzymes among the pathway's metabolites
1. PA(14:1(11Z)/15:1(11Z)) + Hydrogen Ion + Cytidine triphosphate => Pyrophosphate + CDP-DG(14:1(11Z)/15:1(11Z)); enzyme: Phosphatidate cytidylyltransferase (CDS1), Phosphatidate cytidylyltransferase, mitochondrial (TAM41)
2. CDP-DG(14:1(11Z)/15:1(11Z)) + Glycerol 3-phosphate => PGP(16:0/16:0) + Hydrogen Ion + Cytidine monophosphate; enzyme: CDP-diacylglycerol--glycerol-3-phosphate 3-phosphatidyltransferase (PGS1)
3. PGP(16:0/16:0) + water => phosphate + PG(16:0/16:0); enzyme: Phosphatidylglycerophosphatase GEP4, mitochondrial (GEP4)
4. PG(16:0/16:0) + CDP-DG(18:1(11Z)/23:1(9Z)) => Cytidine monophosphate + Hydrogen Ion + CL(14:1(11Z)/15:1(11Z)/18:1(11Z)/23:1(9Z)); enzyme: Cardiolipin synthase (CRD1)
5. CL(14:1(11Z)/15:1(11Z)/18:1(11Z)/23:1(9Z)) => 1-MLCL(0:0/16:0/16:0/16:0); enzyme: Cld1p (N1P9W4)
6. 2-MLCL(16:0/16:0/16:0/0:0) => CL(14:1(11Z)/15:1(11Z)/18:1(11Z)/23:1(9Z)); enzyme: Taz1p (N1NWI7)